GCA_009680455.1 (dienerlab/2026_strain_course): reductive TCA cycle I
Organism: an organism or community that the file does not name
15 reactions and 2 genes.

1. citrate hydroxymutase (rxn00973_c0), EC 4.2.1.3
   Citrate <=> Isocitrate  (cytosol)
   Genes: WKRD01000015_1_33
   KEGG R01324; MetaNetX MNXR95384

2. Isocitrate:NADP+ oxidoreductase (decarboxylating) (rxn00198_c0), EC 1.1.1.42
   NADP + Isocitrate => CO2 + NADPH + 2-Oxoglutarate  (cytosol)
   Genes: WKRD01000007_1_10
   KEGG R00267; MetaNetX MNXR100781

3. Isocitrate:NADP+ oxidoreductase (decarboxylating) (rxn01387_c0), EC 1.1.1.42
   NADP + Isocitrate <=> H+ + NADPH + Oxalosuccinate  (cytosol)
   Genes: WKRD01000007_1_10
   KEGG R01899; MetaNetX MNXR105340

4. oxalosuccinate carboxy-lyase (2-oxoglutarate-forming) (rxn00199_c0), EC 1.1.1.42
   H+ + Oxalosuccinate => CO2 + 2-Oxoglutarate  (cytosol)
   Genes: WKRD01000007_1_10
   KEGG R00268; MetaNetX MNXR105305

5. Isocitrate:NADP+ oxidoreductase (rxn15278_c0), EC 1.1.1.42
   NADP + D-threo-Isocitric acid <=> H+ + NADPH + Oxalosuccinate  (cytosol)
   Genes: WKRD01000007_1_10

6. Isocitrate:NADP+ oxidoreductase (rxn15279_c0), EC 1.1.1.42
   NADP + D-erythro-Isocitric acid <=> H+ + NADPH + Oxalosuccinate  (cytosol)
   Genes: WKRD01000007_1_10

7. isocitrate hydro-lyase (cis-aconitate-forming) (rxn01388_c0), EC 4.2.1.3
   Isocitrate <=> H2O + cis-Aconitate  (cytosol)
   Genes: WKRD01000015_1_33
   KEGG R01900; MetaNetX MNXR95387

8. citrate hydro-lyase (cis-aconitate-forming) (rxn00974_c0), EC 4.2.1.3
   Citrate <=> H2O + cis-Aconitate  (cytosol)
   Genes: WKRD01000015_1_33
   KEGG R01325; MetaNetX MNXR95386

9. isocitrate hydro-lyase (cis-aconitate-forming) (rxn15280_c0), EC 4.2.1.3
   D-threo-Isocitric acid <=> H2O + cis-Aconitate  (cytosol)
   Genes: WKRD01000015_1_33

10. isocitrate hydro-lyase (cis-aconitate-forming) (rxn15281_c0), EC 4.2.1.3
   D-erythro-Isocitric acid <=> H2O + cis-Aconitate  (cytosol)
   Genes: WKRD01000015_1_33

11. pyruvate ferredoxin oxidoreductase (rxn05938_c0), EC 1.2.7.1
   H+ + CO2 + Acetyl-CoA + 2 Reducedferredoxin <=> Pyruvate + CoA + 2 Oxidizedferredoxin  (cytosol)

12. citrate hydroxymutase (rxn15171_c0), EC 4.2.1.3
   Citrate <=> D-threo-Isocitric acid  (cytosol)
   Genes: WKRD01000015_1_33

13. Isocitrate:NADP+ oxidoreductase (decarboxylating) (rxn15022_c0), EC 1.1.1.42
   NADP + D-threo-Isocitric acid => CO2 + NADPH + 2-Oxoglutarate  (cytosol)
   Genes: WKRD01000007_1_10

14. citrate hydroxymutase (rxn15172_c0), EC 4.2.1.3
   Citrate <=> D-erythro-Isocitric acid  (cytosol)
   Genes: WKRD01000015_1_33

15. Isocitrate:NADP+ oxidoreductase (decarboxylating) (rxn15023_c0), EC 1.1.1.42
   NADP + D-erythro-Isocitric acid => CO2 + NADPH + 2-Oxoglutarate  (cytosol)
   Genes: WKRD01000007_1_10

Genes: WKRD01000007_1_10, WKRD01000015_1_33